blankName (saracardoso/Metabolic_Models): Fatty acid biosynthesis (even-chain)
Organism: Homo sapiens
30 reactions and 6 genes.

- acetyl-[ACP] + H+ + malonyl-[ACP] => [ACP] + acetoacetyl-[ACP] + CO2 in the cytosol. MAR02152 (EC 2.3.1.85, 2.3.1.179), encoded by OXSM or FASN. PMID 11750882, 4452359, 6137188, 7567999, 7834997, 8962082.
- acetoacetyl-[ACP] + H+ + NADPH => (R)-3-hydroxybutanoyl-[ACP] + NADP+ in the cytosol. MAR02153 (EC 2.3.1.85, 2.3.1.86, 1.1.1.100), encoded by FASN. PMID 11750882, 4452359, 6137188, 7567999, 7834997, 8962082.
- (R)-3-hydroxybutanoyl-[ACP] => but-2-enoyl-[ACP] + H2O in the cytosol. MAR02154 (EC 2.3.1.85, 4.2.1.59), encoded by FASN. PMID 6137188, 8962082.
- but-2-enoyl-[ACP] + H+ + NADPH => butyryl-[ACP] + NADP+ in the cytosol. MAR02155 (EC 2.1.3.85, 1.3.1.39), encoded by PECR or MECR or FASN.
- butyryl-[ACP] + H+ + malonyl-[ACP] => [ACP] + 3-oxohexanoyl-[ACP] + CO2 in the cytosol. MAR02156 (EC 2.3.1.85, 2.3.1.41, 2.3.1.179), encoded by OXSM or FASN. PMID 11750882, 4452359, 6137188, 7567999, 7834997, 8962082.
- 3-oxohexanoyl-[ACP] + H+ + NADPH => D-3-hydroxyhexanoyl-[ACP] + NADP+ in the cytosol. MAR02157 (EC 2.3.1.85, 2.3.1.86, 1.1.1.100), encoded by FASN. PMID 11750882, 4452359, 6137188, 7567999, 7834997, 8962082.
- D-3-hydroxyhexanoyl-[ACP] => (2E)-hexenoyl-[ACP] + H2O in the cytosol. MAR02158 (EC 2.3.1.85, 4.2.1.59), encoded by FASN. PMID 7567999.
- (2E)-hexenoyl-[ACP] + H+ + NADPH => hexanoyl-[ACP] + NADP+ in the cytosol. MAR02159 (EC 2.3.1.85, 1.3.1.39), encoded by FASN. PMID 7567999.
- H+ + hexanoyl-[ACP] + malonyl-[ACP] => [ACP] + 3-oxooctanoyl-[ACP] + CO2 in the cytosol. MAR02160 (EC 2.3.1.85, 2.3.1.41, 2.3.1.179), encoded by OXSM or FASN. PMID 11750882, 4452359, 6137188, 7567999, 7834997, 8962082.
- 3-oxooctanoyl-[ACP] + H+ + NADPH => (R)-3-hydroxyoctanoyl-[ACP] + NADP+ in the cytosol. MAR02161 (EC 2.3.1.85, 2.3.1.86, 1.1.1.100), encoded by FASN. PMID 11750882, 4452359, 6137188, 7567999, 7834997, 8962082.
- (R)-3-hydroxyoctanoyl-[ACP] => (2E)-octenoyl-[ACP] + H2O in the cytosol. MAR02162 (EC 2.3.1.85, 4.2.1.59), encoded by FASN. PMID 7567999.
- (2E)-octenoyl-[ACP] + H+ + NADPH => NADP+ + octanoyl-[ACP] in the cytosol. MAR02163 (EC 2.3.1.85, 1.3.1.39), encoded by FASN. PMID 7567999.
- H+ + malonyl-[ACP] + octanoyl-[ACP] => [ACP] + 3-oxodecanoyl-[ACP] + CO2 in the cytosol. MAR02164 (EC 2.3.1.85, 2.3.1.41, 2.3.1.179), encoded by OXSM or FASN. PMID 11750882, 4452359, 6137188, 7567999, 7834997, 8962082.
- 3-oxodecanoyl-[ACP] + H+ + NADPH => (R)-3-hydroxydecanoyl-[ACP] + NADP+ in the cytosol. MAR02165 (EC 2.3.1.85, 2.3.1.86, 1.1.1.100), encoded by FASN. PMID 11750882, 4452359, 6137188, 7567999, 7834997, 8962082.
- (R)-3-hydroxydecanoyl-[ACP] => (2E)-decenoyl-[ACP] + H2O in the cytosol. MAR02166 (EC 2.3.1.85, 4.2.1.59), encoded by FASN. PMID 7567999.
- (2E)-decenoyl-[ACP] + H+ + NADPH => decanoyl-[ACP] + NADP+ in the cytosol. MAR02167 (EC 2.3.1.85, 1.3.1.39), encoded by FASN. PMID 7567999.
- decanoyl-[ACP] + H+ + malonyl-[ACP] => [ACP] + 3-oxododecanoyl-[ACP] + CO2 in the cytosol. MAR02168 (EC 2.3.1.85, 2.3.1.41, 2.3.1.179), encoded by OXSM or FASN. PMID 11750882, 4452359, 6137188, 7567999, 7834997, 8962082.
- 3-oxododecanoyl-[ACP] + H+ + NADPH => D-3-hydroxydodecanoyl-[ACP] + NADP+ in the cytosol. MAR02169 (EC 2.3.1.85, 2.3.1.86, 1.1.1.100), encoded by FASN. PMID 11750882, 4452359, 6137188, 7567999, 7834997, 8962082.
- D-3-hydroxydodecanoyl-[ACP] => (2E)-dodecenoyl-[ACP] + H2O in the cytosol. MAR02170 (EC 2.3.1.85, 4.2.1.59), encoded by FASN. PMID 7567999.
- (2E)-dodecenoyl-[ACP] + H+ + NADPH => dodecanoyl-[ACP] + NADP+ in the cytosol. MAR02171 (EC 2.3.1.85, 1.3.1.39), encoded by FASN. PMID 7567999.
- dodecanoyl-[ACP] + H+ + malonyl-[ACP] => [ACP] + 3-oxotetradecanoyl-[ACP] + CO2 in the cytosol. MAR02173 (EC 2.3.1.85, 2.3.1.41, 2.3.1.179), encoded by OXSM or FASN. PMID 11750882, 4452359, 6137188, 7567999, 7834997, 8962082.
- 3-oxotetradecanoyl-[ACP] + H+ + NADPH => HMA + NADP+ in the cytosol. MAR02174 (EC 2.3.1.85, 2.3.1.86, 1.1.1.100), encoded by FASN. PMID 11750882, 4452359, 6137188, 7567999, 7834997, 8962082.
- HMA => (2E)-tetradecenoyl-[ACP] + H2O in the cytosol. MAR02175 (EC 2.3.1.85, 4.2.1.59), encoded by FASN. PMID 7567999.
- (2E)-tetradecenoyl-[ACP] + H+ + NADPH => NADP+ + tetradecanoyl-[ACP] in the cytosol. MAR02176 (EC 2.3.1.85, 1.3.1.39), encoded by FASN. PMID 7567999.
- H+ + malonyl-[ACP] + tetradecanoyl-[ACP] => [ACP] + 3-oxohexadecanoyl-[ACP] + CO2 in the cytosol. MAR02178 (EC 2.3.1.85, 2.3.1.41, 2.3.1.179), encoded by OXSM or FASN. PMID 11750882, 4452359, 6137188, 7567999, 7834997, 8962082.
- 3-oxohexadecanoyl-[ACP] + H+ + NADPH => (R)-3-hydroxypalmitoyl-[ACP] + NADP+ in the cytosol. MAR02179 (EC 2.3.1.85, 2.3.1.86, 1.1.1.100), encoded by FASN. PMID 11750882, 4452359, 6137188, 7567999, 7834997, 8962082.
- (R)-3-hydroxypalmitoyl-[ACP] => (2E)-hexadecenoyl-[ACP] + H2O in the cytosol. MAR02180 (EC 2.3.1.85, 4.2.1.59), encoded by FASN. PMID 7567999.
- (2E)-hexadecenoyl-[ACP] + H+ + NADPH => hexadecanoyl-[ACP] + NADP+ in the cytosol. MAR02181 (EC 2.3.1.85, 1.3.1.39), encoded by FASN. PMID 7567999.
- acetyl-CoA + ATP + HCO3- => ADP + H+ + malonyl-CoA + Pi in the cytosol. MAR04156 (EC 6.4.1.2), encoded by ACACB or ACACA. PMID 7732023, 16854592, 18455495, 10677481, 16721829, 17126822, 235695, 24055, 6116153, 6116159, 6116163, 6138355, 7732023, 9099716.
- acetyl-CoA + ATP + HCO3- => ADP + H+ + malonyl-CoA + Pi in the mitochondria. MAR04295 (EC 6.4.1.2), encoded by ACACB. PMID 10677481, 16721829, 17126822, 235695, 24055, 6116153, 6116159, 6116163, 6138355, 7732023, 9099716. Closed in the default model.

Genes: OXSM, FASN, PECR, MECR, ACACB, ACACA